Chlorocyclohexane and chlorobenzene degradation in Acetobacter pasteurianus IFO 3283-01-42C
Subsystem of Path2Models BMID000000141666, a genome-scale metabolic model of Acetobacter pasteurianus IFO 3283-01-42C. It holds 8 reactions and 2 genes.
The model assigns no subsystems; reactions are grouped by the KEGG pathway of their KEGG reaction, so a group may be only a fragment of its pathway. Arrows are two-way because the pipeline did not curate directions.

1. 4-carboxymethylenebut-2-en-4-olide lactonohydrolase (MNXR60298_i), EC 3.1.1.45
   H2O + trans-dienelactone <-> H(+) + maleylacetate  (intracellular)
   Genes: APA42C_17850 or MetaCyc_GI0T_1787_MONOMER

2. 4-Carboxymethylenebut-2-en-4-olide lactonohydrolase (MNXR10798_i), EC 3.1.1.45
   H2O + 4-carboxylatomethylenebut-2-en-4-olide <-> H(+) + maleylacetate  (intracellular)
   Genes: APA42C_17850 or MetaCyc_GI0T_1787_MONOMER

3. 4-carboxymethylenebut-2-en-4-olide lactonohydrolase (MNXR60296_i), EC 3.1.1.45
   H2O + 2,5-dichloro-trans-dienelactone <-> H(+) + 2,5-dichloro-4-oxohex-2-enedioate(2-)  (intracellular)
   Genes: APA42C_17850

4. R05511 (MNXR16163_i), EC 3.1.1.45
   H2O + cis-2-chloro-4-carboxylatomethylenebut-2-en-1,4-olide <-> H(+) + 2-chloromaleylacetate  (intracellular)
   Genes: APA42C_17850

5. Protoanemonin lactonohydrolase (MNXR41907_i), EC 3.1.1.45
   H2O + protoanemonin <-> H(+) + cis-Acetylacrylate  (intracellular)
   Genes: APA42C_17850

6. 2,3,5-trichlorodienelactone lactonohydrolase (MNXR61046_i), EC 3.1.1.45
   H2O + 2,3,5-Trichlorodienelactone <-> H(+) + 2,3,5-trichloromaleylacetic acid  (intracellular)
   Genes: APA42C_17850

7. R04258 (MNXR15616_i), EC 1.13.11.1
   2 H(+) + 3-chloro-cis,cis-muconate(2-) <-> 4-chlorocatechol + dioxygen  (intracellular)

8. 2-Chloro-2,5-dihydro-5-oxofuran-2-acetate lyase (decyclizing) (MNXR6760_i), EC 5.5.1.7
   H(+) + 3-chloro-cis,cis-muconate(2-) <-> (2-chloro-5-oxo-2,5-dihydro-2-furyl)acetate  (intracellular)

Genes: APA42C_17850, MetaCyc_GI0T_1787_MONOMER